Andres (Talon-Jost/SynCom): fatty acid beta-oxidation I
Organism: an organism or community that the file does not name
67 reactions and 6 genes.

- CoA + 3-Oxoadipyl-CoA -> Acetyl-CoA + Succinyl-CoA in the cytosol. Succinyl-CoA:acetyl-CoA C-acyltransferase (EC 2.3.1.16), encoded by gnl_DSMZ_unitig_0_quiver_consensus_3199167_3200423.
- Acetyl-CoA + Propionyl-CoA <-> CoA + 2-Methylacetoacetyl-CoA in the cytosol. acetyl-CoA:propanoyl-CoA 2-C-acetyltransferase (EC 2.3.1.16), encoded by gnl_DSMZ_unitig_0_quiver_consensus_3199167_3200423.
- Acetyl-CoA + Butyryl-CoA <-> CoA + 3-Oxohexanoyl-CoA in the cytosol. butanoyl-CoA:acetyl-CoA C-butanoyltransferase (EC 2.3.1.16), encoded by gnl_DSMZ_unitig_0_quiver_consensus_3199167_3200423.
- NAD + (S)-Hydroxyhexanoyl-CoA <-> H+ + NADH + 3-Oxohexanoyl-CoA in the cytosol. (S)-Hydroxyhexanoyl-CoA:NAD+ oxidoreductase (EC 1.1.1.35), encoded by gnl_DSMZ_unitig_0_quiver_consensus_2001733_2003865 or gnl_DSMZ_unitig_0_quiver_consensus_2122759_2124903.
- Acetyl-CoA + Octanoyl-CoA <-> CoA + 3-Oxodecanoyl-CoA in the cytosol. Octanoyl-CoA:acetyl-CoA C-acyltransferase (EC 2.3.1.16), encoded by gnl_DSMZ_unitig_0_quiver_consensus_3199167_3200423.
- NAD + (S)-Hydroxydecanoyl-CoA <-> H+ + NADH + 3-Oxodecanoyl-CoA in the cytosol. (S)-Hydroxydecanoyl-CoA:NAD+ oxidoreductase (EC 1.1.1.35), encoded by gnl_DSMZ_unitig_0_quiver_consensus_2001733_2003865 or gnl_DSMZ_unitig_0_quiver_consensus_2122759_2124903.
- Acetyl-CoA + Myristoyl-CoA <-> CoA + 3-Oxopalmitoyl-CoA in the cytosol. myristoyl-CoA:acetylCoA C-myristoyltransferase (EC 2.3.1.16), encoded by gnl_DSMZ_unitig_0_quiver_consensus_3199167_3200423.
- NAD + (S)-3-Hydroxyhexadecanoyl-CoA <-> H+ + NADH + 3-Oxopalmitoyl-CoA in the cytosol. (S)-3-Hydroxyhexadecanoyl-CoA:NAD+ oxidoreductase (EC 1.1.1.35), encoded by gnl_DSMZ_unitig_0_quiver_consensus_2001733_2003865 or gnl_DSMZ_unitig_0_quiver_consensus_2122759_2124903.
- Acetyl-CoA + Decanoyl-CoA <-> CoA + 3-Oxododecanoyl-CoA in the cytosol. Decanoyl-CoA:acetyl-CoA C-acyltransferase (EC 2.3.1.16), encoded by gnl_DSMZ_unitig_0_quiver_consensus_3199167_3200423.
- NAD + (S)-3-Hydroxydodecanoyl-CoA <-> H+ + NADH + 3-Oxododecanoyl-CoA in the cytosol. (S)-3-Hydroxydodecanoyl-CoA:NAD+ oxidoreductase (EC 1.1.1.35), encoded by gnl_DSMZ_unitig_0_quiver_consensus_2001733_2003865 or gnl_DSMZ_unitig_0_quiver_consensus_2122759_2124903.
- Acetyl-CoA + Hexanoyl-CoA <-> CoA + 3-Oxooctanoyl-CoA in the cytosol. Hexanoyl-CoA:acetyl-CoA C-acyltransferase (EC 2.3.1.16), encoded by gnl_DSMZ_unitig_0_quiver_consensus_3199167_3200423.
- NAD + (S)-Hydroxyoctanoyl-CoA <-> H+ + NADH + 3-Oxooctanoyl-CoA in the cytosol. (S)-Hydroxyoctanoyl-CoA:NAD+ oxidoreductase (EC 1.1.1.35), encoded by gnl_DSMZ_unitig_0_quiver_consensus_2001733_2003865 or gnl_DSMZ_unitig_0_quiver_consensus_2122759_2124903.
- CoA + Benzoyl acetyl-CoA <-> H+ + Acetyl-CoA + Benzoyl-CoA in the cytosol. rxn03796 (EC 2.3.1.16), encoded by gnl_DSMZ_unitig_0_quiver_consensus_3199167_3200423.
- Acetyl-CoA + Acyl-CoA <-> CoA + 3-Oxoacyl-CoA in the cytosol. Acyl-CoA:acetyl-CoA C-acyltransferase (EC 2.3.1.16), encoded by gnl_DSMZ_unitig_0_quiver_consensus_3199167_3200423.
- NAD + (S)-3-Hydroxyacyl-CoA <-> H+ + NADH + 3-Oxoacyl-CoA in the cytosol. (3S)-3-Hydroxyacyl-CoA:NAD+ oxidoreductase (EC 1.1.1.35), encoded by gnl_DSMZ_unitig_0_quiver_consensus_2001733_2003865 or gnl_DSMZ_unitig_0_quiver_consensus_2122759_2124903.
- Acetyl-CoA + Lauroyl-CoA <-> CoA + 3-Oxotetradecanoyl-CoA in the cytosol. Lauroyl-CoA:acetyl-CoA C-acyltransferase (EC 2.3.1.16), encoded by gnl_DSMZ_unitig_0_quiver_consensus_3199167_3200423.
- H+ + NADH + 3-Oxotetradecanoyl-CoA -> NAD + (S)-3-Hydroxytetradecanoyl-CoA in the cytosol. (S)-3-Hydroxytetradecanoyl-CoA:NAD+ oxidoreductase (EC 1.1.1.35), encoded by gnl_DSMZ_unitig_0_quiver_consensus_2001733_2003865 or gnl_DSMZ_unitig_0_quiver_consensus_2122759_2124903.
- (S)-3-Hydroxytetradecanoyl-CoA <-> H2O + (2E)-Tetradecenoyl-CoA in the cytosol. (S)-3-Hydroxytetradecanoyl-CoA hydro-lyase (EC 4.2.1.74), encoded by gnl_DSMZ_unitig_0_quiver_consensus_2001733_2003865 or gnl_DSMZ_unitig_0_quiver_consensus_2122759_2124903.
- Acetyl-CoA + OPC6-CoA <-> CoA + 3-Oxo-OPC8-CoA in the cytosol. rxn07681 (EC 2.3.1.16), encoded by gnl_DSMZ_unitig_0_quiver_consensus_3199167_3200423.
- NAD + 3-Hydroxy-OPC8-CoA <-> H+ + NADH + 3-Oxo-OPC8-CoA in the cytosol. rxn07680 (EC 1.1.1.35), encoded by gnl_DSMZ_unitig_0_quiver_consensus_2001733_2003865 or gnl_DSMZ_unitig_0_quiver_consensus_2122759_2124903.
- Acetyl-CoA + OPC4-CoA <-> CoA + 3-Oxo-OPC6-CoA in the cytosol. rxn07685 (EC 2.3.1.16), encoded by gnl_DSMZ_unitig_0_quiver_consensus_3199167_3200423.
- NAD + 3-Hydroxy-OPC6-CoA <-> H+ + NADH + 3-Oxo-OPC6-CoA in the cytosol. rxn07684 (EC 1.1.1.35), encoded by gnl_DSMZ_unitig_0_quiver_consensus_2001733_2003865 or gnl_DSMZ_unitig_0_quiver_consensus_2122759_2124903.
- Acetyl-CoA + (+)-7-Isojasmonic acid CoA <-> CoA + 3-Oxo-OPC4-CoA in the cytosol. rxn07689 (EC 2.3.1.16), encoded by gnl_DSMZ_unitig_0_quiver_consensus_3199167_3200423.
- NAD + 3-Hydroxy-OPC4-CoA <-> H+ + NADH + 3-Oxo-OPC4-CoA in the cytosol. rxn07688 (EC 1.1.1.35), encoded by gnl_DSMZ_unitig_0_quiver_consensus_2001733_2003865 or gnl_DSMZ_unitig_0_quiver_consensus_2122759_2124903.
- Acetyl-CoA + (4Z,7Z,10Z,13Z,16Z,19Z)-Docosahexaenoyl-CoA <-> CoA + (6Z,9Z,12Z,15Z,18Z,21Z)-3-Oxotetracosahexa-6,9,12,15,18,21-enoyl-CoA in the cytosol. rxn07727 (EC 2.3.1.16), encoded by gnl_DSMZ_unitig_0_quiver_consensus_3199167_3200423.
- Acetyl-CoA + (4Z,7Z,10Z,13Z,16Z)-Docosapentaenoyl-CoA <-> CoA + (6Z,9Z,12Z,15Z,18Z)-3-Oxotetracosapenta-6,9,12,15,18-enoyl-CoA in the cytosol. rxn07743 (EC 2.3.1.16), encoded by gnl_DSMZ_unitig_0_quiver_consensus_3199167_3200423.
- CoA + 7-Methyl-3-oxo-6-octenoyl-CoA <-> Acetyl-CoA + 5-Methylhex-4-enoyl-CoA in the cytosol. 7-methyl-3-oxo-6-octenoyl-CoA:acetyl-CoA C-acyltransferase (EC 2.3.1.16), encoded by gnl_DSMZ_unitig_0_quiver_consensus_3199167_3200423.
- CoA + 5-Methyl-3-oxo-4-hexenoyl-CoA <-> H+ + Acetyl-CoA + Dimethylacryloyl-CoA in the cytosol. 3-methylcrotonyl-CoA:acetyl-CoA C-acyltransferase (EC 2.3.1.16), encoded by gnl_DSMZ_unitig_0_quiver_consensus_3199167_3200423.
- 3-Hydroxyisovaleryl-CoA <-> H2O + H+ + Dimethylacryloyl-CoA in the cytosol. 3-Hydroxyisopentyl-CoA hydro-lyase (EC 4.2.1.17), encoded by gnl_DSMZ_unitig_0_quiver_consensus_2001733_2003865 or gnl_DSMZ_unitig_0_quiver_consensus_2122759_2124903.
- NAD + (S)-3-Hydroxybutyryl-CoA <-> H+ + NADH + Acetoacetyl-CoA in the cytosol. (S)-3-Hydroxybutanoyl-CoA:NAD+ oxidoreductase (EC 1.1.1.35), encoded by gnl_DSMZ_unitig_0_quiver_consensus_2001733_2003865 or gnl_DSMZ_unitig_0_quiver_consensus_2122759_2124903.
- 3-Hydroxypropanoyl-CoA <-> H2O + Acrylyl-CoA in the cytosol. 3-Hydroxypropionyl-CoA hydro-lyase (EC 4.2.1.17), encoded by gnl_DSMZ_unitig_0_quiver_consensus_2001733_2003865 or gnl_DSMZ_unitig_0_quiver_consensus_2122759_2124903 or gnl_DSMZ_unitig_0_quiver_consensus_2864392_2865180.
- (S)-3-Hydroxybutyryl-CoA <-> (R)-3-Hydroxybutanoyl-CoA in the cytosol. (S)-3-Hydroxybutanoyl-CoA 3-epimerase (EC 5.1.2.3), encoded by gnl_DSMZ_unitig_0_quiver_consensus_2001733_2003880 or gnl_DSMZ_unitig_0_quiver_consensus_2122759_2124903.
- (3Z)-Dodecenoyl-CoA <-> H+ + (2E)-Dodecenoyl-CoA in the cytosol. 3-cis-Dodecenoyl-CoA delta3-cis-delta2-trans-isomerase (EC 5.3.3.8), encoded by gnl_DSMZ_unitig_0_quiver_consensus_2001733_2003865 or gnl_DSMZ_unitig_0_quiver_consensus_2122759_2124903.
- (S)-3-Hydroxydodecanoyl-CoA <-> H2O + (2E)-Dodecenoyl-CoA in the cytosol. (S)-3-Hydroxydodecanoyl-CoA hydro-lyase (EC 4.2.1.74), encoded by gnl_DSMZ_unitig_0_quiver_consensus_2001733_2003865 or gnl_DSMZ_unitig_0_quiver_consensus_2122759_2124903.
- 2-methyl-3-hydroxy-butyryl-CoA <-> H2O + Tiglyl-CoA in the cytosol. (2S,3S)-3-Hydroxy-2-methylbutanoyl-CoA hydro-liase (EC 4.2.1.17), encoded by gnl_DSMZ_unitig_0_quiver_consensus_2001733_2003865 or gnl_DSMZ_unitig_0_quiver_consensus_2122759_2124903.
- H2O + H+ + Tiglyl-CoA <-> 3-Hydroxy-2-methyl-butyryl-CoA in the cytosol. Enoyl-CoA-hydratase-1 (EC 4.2.1.17), encoded by gnl_DSMZ_unitig_0_quiver_consensus_2001733_2003865 or gnl_DSMZ_unitig_0_quiver_consensus_2122759_2124903.
- H2O + Methacrylyl-CoA <-> (S)-3-Hydroxyisobutyryl-CoA in the cytosol. (S)-3-Hydroxyisobutyryl-CoA hydro-lyase (EC 4.2.1.17), encoded by gnl_DSMZ_unitig_0_quiver_consensus_2001733_2003865 or gnl_DSMZ_unitig_0_quiver_consensus_2122759_2124903.
- (S)-3-Hydroxyhexadecanoyl-CoA <-> H2O + (2E)-Hexadecenoyl-CoA in the cytosol. (S)-3-Hydroxyhexadecanoyl-CoA hydro-lyase (EC 4.2.1.74), encoded by gnl_DSMZ_unitig_0_quiver_consensus_2001733_2003865 or gnl_DSMZ_unitig_0_quiver_consensus_2122759_2124903.
- (S)-Hydroxydecanoyl-CoA <-> H2O + (2E)-Decenoyl-CoA in the cytosol. (S)-Hydroxydecanoyl-CoA hydro-lyase (EC 4.2.1.74), encoded by gnl_DSMZ_unitig_0_quiver_consensus_2001733_2003865 or gnl_DSMZ_unitig_0_quiver_consensus_2122759_2124903.
- (S)-Hydroxyoctanoyl-CoA <-> H2O + (2E)-Octenoyl-CoA in the cytosol. (S)-Hydroxyoctanoyl-CoA hydro-lyase (EC 4.2.1.74), encoded by gnl_DSMZ_unitig_0_quiver_consensus_2001733_2003865 or gnl_DSMZ_unitig_0_quiver_consensus_2122759_2124903.
- (S)-Hydroxyhexanoyl-CoA <-> H2O + (2E)-Hexenoyl-CoA in the cytosol. (S)-Hydroxyhexanoyl-CoA hydro-lyase (EC 4.2.1.74), encoded by gnl_DSMZ_unitig_0_quiver_consensus_2001733_2003865 or gnl_DSMZ_unitig_0_quiver_consensus_2122759_2124903.
- cis,cis-3,6-Dodecadienoyl-CoA <-> trans,cis-Lauro-2,6-dienoyl-CoA in the cytosol. cis,cis-3,6-Dodecadienoyl-CoA delta3-cis-delta2-trans-isomerase (EC 5.3.3.8), encoded by gnl_DSMZ_unitig_0_quiver_consensus_2001733_2003865 or gnl_DSMZ_unitig_0_quiver_consensus_2122759_2124903.
- NAD + 3alpha,7alpha,24-Trihydroxy-5beta-cholestanoyl-CoA <-> H+ + NADH + 3alpha,7alpha-Dihydroxy-5beta-24-oxocholestanoyl-CoA in the cytosol. 3alpha,7alpha,24-trihydroxy-5beta-cholestanoyl-CoA:NAD+ oxidoreductase (EC 1.1.1.35), encoded by gnl_DSMZ_unitig_0_quiver_consensus_2001733_2003865 or gnl_DSMZ_unitig_0_quiver_consensus_2122759_2124903.
- CoA + 3alpha,7alpha-Dihydroxy-5beta-24-oxocholestanoyl-CoA -> Propionyl-CoA + Chenodeoxyglycocholoyl-CoA in the cytosol. acetyl-CoA C-acyltransferase, putative / 3-ketoacyl-CoA thiolase, putative (EC 2.3.1.16), encoded by gnl_DSMZ_unitig_0_quiver_consensus_3199167_3200423.
- NAD + 3alpha,7alpha,12alpha,24-Tetrahydroxy-5beta-cholestanoyl-CoA <-> H+ + NADH + 3alpha,7alpha,12alpha-Trihydroxy-5beta-24-oxocholestanoyl-CoA in the cytosol. 3alpha,7alpha,12alpha,24-tetrahydroxy-5beta-cholestanoyl-CoA:NAD+ oxidoreductase (EC 1.1.1.35), encoded by gnl_DSMZ_unitig_0_quiver_consensus_2001733_2003865 or gnl_DSMZ_unitig_0_quiver_consensus_2122759_2124903.
- NAD + (24R,25R)-3alpha,7alpha,12alpha,24-Tetrahydroxy-5beta-cholestan-26- oyl-CoA <-> H+ + NADH + 3alpha,7alpha,12alpha-Trihydroxy-5beta-24-oxocholestanoyl-CoA in the cytosol. 3alpha,7alpha,12alpha,24-tetrahydroxy-5beta-cholestanoyl-CoA:NAD+ oxidoreductase (EC 1.1.1.35), encoded by gnl_DSMZ_unitig_0_quiver_consensus_2001733_2003865 or gnl_DSMZ_unitig_0_quiver_consensus_2122759_2124903.
- NAD + (Hydroxymethylphenyl)succinyl-CoA <-> H+ + NADH + Benzoylsuccinyl-CoA in the cytosol. (3S)-3-Hydroxyacyl-CoA:NAD+ oxidoreductase (EC 1.1.1.35), encoded by gnl_DSMZ_unitig_0_quiver_consensus_2001733_2003865 or gnl_DSMZ_unitig_0_quiver_consensus_2122759_2124903.
- H2O + cis-2-Methyl-5-isopropylhexa-2,5-dienoyl-CoA <-> 3-Hydroxy-2,6-dimethyl-5-methylene-heptanoyl-CoA in the cytosol. cis-2-Methyl-5-isopropylhexa-2,5-dienoyl-CoA hydro-lyase (EC 4.2.1.17), encoded by gnl_DSMZ_unitig_0_quiver_consensus_2001733_2003865 or gnl_DSMZ_unitig_0_quiver_consensus_2122759_2124903.
- H2O + trans-2-Methyl-5-isopropylhexa-2,5-dienoyl-CoA <-> 3-Hydroxy-2,6-dimethyl-5-methylene-heptanoyl-CoA in the cytosol. trans-2-Methyl-5-isopropylhexa-2,5-dienoyl-CoA hydro-lyase (EC 4.2.1.17), encoded by gnl_DSMZ_unitig_0_quiver_consensus_2001733_2003865 or gnl_DSMZ_unitig_0_quiver_consensus_2122759_2124903.
- H+ + NADH + 3-Oxoadipyl-CoA -> NAD + (3S)-3-Hydroxyadipyl-CoA in the cytosol. (S)-3-hydroxyacyl-CoA:NAD+ oxidoreductase (EC 1.1.1.35), encoded by gnl_DSMZ_unitig_0_quiver_consensus_2001733_2003865 or gnl_DSMZ_unitig_0_quiver_consensus_2122759_2124903.
- H2O + 5-Carboxy-2-pentenoyl-CoA <-> H+ + (3S)-3-Hydroxyadipyl-CoA in the cytosol. (3S)-3-hydroxyacyl-CoA hydro-lyase (EC 4.2.1.17), encoded by gnl_DSMZ_unitig_0_quiver_consensus_2001733_2003865 or gnl_DSMZ_unitig_0_quiver_consensus_2122759_2124903.
- (S)-3-Hydroxyacyl-CoA <-> H2O + trans-2-Enoyl-CoA in the cytosol. (3S)-3-Hydroxyacyl-CoA hydro-lyase (EC 4.2.1.74), encoded by gnl_DSMZ_unitig_0_quiver_consensus_2001733_2003865 or gnl_DSMZ_unitig_0_quiver_consensus_2122759_2124903.
- (R)-3-Hydroxyacyl-CoA <-> H2O + cis-2,3-Dehydroacyl-CoA in the cytosol. (3R)-3-Hydroxyacyl-CoA hydro-lyase (EC 4.2.1.17), encoded by gnl_DSMZ_unitig_0_quiver_consensus_2001733_2003865 or gnl_DSMZ_unitig_0_quiver_consensus_2122759_2124903.
- (S)-3-Hydroxycapryloyl-CoA <-> (R)-3-Hydroxycapryloyl-CoA in the cytosol. (S)-3-Hydroxycapryloyl-CoA 3-epimerase (EC 5.1.2.3), encoded by gnl_DSMZ_unitig_0_quiver_consensus_2001733_2003880 or gnl_DSMZ_unitig_0_quiver_consensus_2122759_2124903.
- 3-Hydroxy-OPC8-CoA <-> H2O + trans-2-Enoyl-OPC8-CoA in the cytosol. rxn07679 (EC 4.2.1.74), encoded by gnl_DSMZ_unitig_0_quiver_consensus_2001733_2003865 or gnl_DSMZ_unitig_0_quiver_consensus_2122759_2124903.
- 3-Hydroxy-OPC6-CoA <-> H2O + trans-2-Enoyl-OPC6-CoA in the cytosol. rxn07683 (EC 4.2.1.74), encoded by gnl_DSMZ_unitig_0_quiver_consensus_2001733_2003865 or gnl_DSMZ_unitig_0_quiver_consensus_2122759_2124903.
- 3-Hydroxy-OPC4-CoA <-> H2O + trans-2-Enoyl-OPC4-CoA in the cytosol. rxn07687 (EC 4.2.1.74), encoded by gnl_DSMZ_unitig_0_quiver_consensus_2001733_2003865 or gnl_DSMZ_unitig_0_quiver_consensus_2122759_2124903.
- H2O + (2E)-5-Methylhexa-2,4-dienoyl-CoA <-> 3-Hydroxy-5-methylhex-4-enoyl-CoA in the cytosol. 3-hydroxy-5-methylhex-4-enoyl-CoA hydro-lyase (EC 4.2.1.17), encoded by gnl_DSMZ_unitig_0_quiver_consensus_2001733_2003865 or gnl_DSMZ_unitig_0_quiver_consensus_2122759_2124903.
- NAD + 3-Hydroxy-5-methylhex-4-enoyl-CoA <-> H+ + NADH + 5-Methyl-3-oxo-4-hexenoyl-CoA in the cytosol. 3-hydroxy-5-methylhex-4-enoyl-CoA:NAD+ oxidoreductase (EC 1.1.1.35), encoded by gnl_DSMZ_unitig_0_quiver_consensus_2001733_2003865 or gnl_DSMZ_unitig_0_quiver_consensus_2122759_2124903.
- (S)-3-Hydroxyoctadecanoyl-CoA <-> H2O + (2E)-Octadecenoyl-CoA in the cytosol. 3-hydroxyacyl-CoA dehydratase (3-hydroxyoctadecanoyl-CoA) (EC 4.2.1.17), encoded by gnl_DSMZ_unitig_0_quiver_consensus_2001733_2003865 or gnl_DSMZ_unitig_0_quiver_consensus_2122759_2124903.
- NAD + (S)-3-Hydroxyoctadecanoyl-CoA -> H+ + NADH + 3-Oxostearoyl-CoA in the cytosol. 3-hydroxyacyl-CoA dehydrogenase (3-oxooctadecanoyl-CoA) (EC 1.1.1.35), encoded by gnl_DSMZ_unitig_0_quiver_consensus_2001733_2003865 or gnl_DSMZ_unitig_0_quiver_consensus_2122759_2124903.
- CoA + 3-Oxostearoyl-CoA -> H+ + Acetyl-CoA + Palmitoyl-CoA in the cytosol. 3-ketoacyl-CoA thiolase (EC 2.3.1.16), encoded by gnl_DSMZ_unitig_0_quiver_consensus_3199167_3200423.
- Hexadecenoyl-CoA -> H+ + (2E)-Hexadecenoyl-CoA in the cytosol. hexadecenoyl-coa cis-trans isomerization (EC 5.3.3.8), encoded by gnl_DSMZ_unitig_0_quiver_consensus_2001733_2003865 or gnl_DSMZ_unitig_0_quiver_consensus_2122759_2124903.
- Octadecenoyl-CoA -> (2E)-Octadecenoyl-CoA in the cytosol. Octadecenoyl-coa cis-trans isomerization (EC 5.3.3.8), encoded by gnl_DSMZ_unitig_0_quiver_consensus_2001733_2003865 or gnl_DSMZ_unitig_0_quiver_consensus_2122759_2124903.
- Tetradecenoyl-CoA -> H+ + (2E)-Tetradecenoyl-CoA in the cytosol. tetradecenoyl-coa cis-trans isomerization (EC 5.3.3.8), encoded by gnl_DSMZ_unitig_0_quiver_consensus_2001733_2003865 or gnl_DSMZ_unitig_0_quiver_consensus_2122759_2124903.
- H2O + H+ + Methacrylyl-CoA <-> 3-Hydroxyisobutyryl-CoA in the cytosol. Enoyl-CoA hydratase (EC 4.2.1.17), encoded by gnl_DSMZ_unitig_0_quiver_consensus_2001733_2003865 or gnl_DSMZ_unitig_0_quiver_consensus_2122759_2124903.
- NAD + (2R)-3-hydroxy-2-methylpropanoate <-> H+ + NADH + (2S)-2-methyl-3-oxopropanoate in the cytosol. 3-Hydroxy-2-methylpropanoate:NAD+ oxidoreductase (EC 1.1.1.35), encoded by gnl_DSMZ_unitig_0_quiver_consensus_2001733_2003865 or gnl_DSMZ_unitig_0_quiver_consensus_2122759_2124903 or gnl_DSMZ_unitig_0_quiver_consensus_841034_841906.

Genes: gnl_DSMZ_unitig_0_quiver_consensus_3199167_3200423, gnl_DSMZ_unitig_0_quiver_consensus_2001733_2003865, gnl_DSMZ_unitig_0_quiver_consensus_2122759_2124903, gnl_DSMZ_unitig_0_quiver_consensus_2864392_2865180, gnl_DSMZ_unitig_0_quiver_consensus_2001733_2003880, gnl_DSMZ_unitig_0_quiver_consensus_841034_841906